A KEGG organism pathway
Organism: Ralstonia pickettii 12J (Prokaryotes > Bacteria > Betaproteobacteria > Ralstonia) (part 1 of 3)
The steps and any description are KEGG's general ones. This genome's genes are matched to them by orthology.

[Reaction sequence 1]
1. Pyruvate <=> (S)-2-Acetolactate. (S)-2-Acetolactate + CO2 <=> 2 Pyruvate (R00226, EC 2.2.1.6). Catalysed by acetolactate synthase I/II/III large subunit: Rpic_1228, Rpic_2228, Rpic_4504; acetolactate synthase I/III small subunit: Rpic_2227.
2. (S)-2-Acetolactate <=> 3-Hydroxy-3-methyl-2-oxobutanoic acid (R05071, EC 1.1.1.86). Catalysed by ketol-acid reductoisomerase: Rpic_2226.
3. 3-Hydroxy-3-methyl-2-oxobutanoic acid <=> (R)-2,3-Dihydroxy-3-methylbutanoate. (R)-2,3-Dihydroxy-3-methylbutanoate + NADP+ <=> 3-Hydroxy-3-methyl-2-oxobutanoic acid + NADPH + H+ (R04440, EC 1.1.1.86). Catalysed by ketol-acid reductoisomerase: Rpic_2226.
Alternative to steps 2-3: (S)-2-Acetolactate => (R)-2,3-Dihydroxy-3-methylbutanoate. (R)-2,3-Dihydroxy-3-methylbutanoate + NADP+ <=> (S)-2-Acetolactate + NADPH + H+ (R04439, EC 1.1.1.86). Catalysed by ketol-acid reductoisomerase: Rpic_2226.
4. (R)-2,3-Dihydroxy-3-methylbutanoate <=> 3-Methyl-2-oxobutanoic acid. (R)-2,3-Dihydroxy-3-methylbutanoate <=> 3-Methyl-2-oxobutanoic acid + H2O (R04441, EC 4.2.1.9). Catalysed by dihydroxy-acid dehydratase: Rpic_2676, Rpic_2694.
5. 3-Methyl-2-oxobutanoic acid <=> L-Valine. L-Valine + 2-Oxoglutarate <=> 3-Methyl-2-oxobutanoic acid + L-Glutamate (R01214, EC 2.6.1.42). Catalysed by branched-chain amino acid aminotransferase: Rpic_4107.
6. New starting compound: 2-Oxobutanoate <=> (S)-2-Aceto-2-hydroxybutanoate. Pyruvate + 2-Oxobutanoate <=> (S)-2-Aceto-2-hydroxybutanoate + CO2 (R08648, EC 2.2.1.6). Catalysed by acetolactate synthase I/II/III large subunit: Rpic_1228, Rpic_2228, Rpic_4504; acetolactate synthase I/III small subunit: Rpic_2227.
7. (S)-2-Aceto-2-hydroxybutanoate <=> (R)-3-Hydroxy-3-methyl-2-oxopentanoate (R05069, EC 1.1.1.86). Catalysed by ketol-acid reductoisomerase: Rpic_2226.
8. (R)-3-Hydroxy-3-methyl-2-oxopentanoate <=> (R)-2,3-Dihydroxy-3-methylpentanoate. (R)-2,3-Dihydroxy-3-methylpentanoate + NADP+ <=> (R)-3-Hydroxy-3-methyl-2-oxopentanoate + NADPH + H+ (R05068, EC 1.1.1.86). Catalysed by ketol-acid reductoisomerase: Rpic_2226.
9. (R)-2,3-Dihydroxy-3-methylpentanoate <=> (S)-3-Methyl-2-oxopentanoic acid. (R)-2,3-Dihydroxy-3-methylpentanoate <=> (S)-3-Methyl-2-oxopentanoic acid + H2O (R05070, EC 4.2.1.9). Catalysed by dihydroxy-acid dehydratase: Rpic_2676, Rpic_2694.
10. (S)-3-Methyl-2-oxopentanoic acid <=> L-Isoleucine. L-Isoleucine + 2-Oxoglutarate <=> (S)-3-Methyl-2-oxopentanoic acid + L-Glutamate (R02199, EC 2.6.1.42). Catalysed by branched-chain amino acid aminotransferase: Rpic_4107.

[Reaction sequence 2]
1. 5-Phospho-alpha-D-ribose 1-diphosphate <=> 1-(5-Phospho-D-ribosyl)-ATP. 1-(5-Phospho-D-ribosyl)-ATP + Diphosphate <=> ATP + 5-Phospho-alpha-D-ribose 1-diphosphate (R01071, EC 2.4.2.17). Catalysed by ATP phosphoribosyltransferase: Rpic_3230; ATP phosphoribosyltransferase regulatory subunit: Rpic_1069.
2. 1-(5-Phospho-D-ribosyl)-ATP <=> Phosphoribosyl-AMP. 1-(5-Phospho-D-ribosyl)-ATP + H2O <=> Phosphoribosyl-AMP + Diphosphate (R04035, EC 3.6.1.31). Catalysed by phosphoribosyl-ATP pyrophosphohydrolase: Rpic_3221.
3. Phosphoribosyl-AMP <=> 5-(5-Phospho-D-ribosylaminoformimino)-1-(5-phosphoribosyl)-imidazole-4-carboxamide. Phosphoribosyl-AMP + H2O <=> 5-(5-Phospho-D-ribosylaminoformimino)-1-(5-phosphoribosyl)-imidazole-4-carboxamide (R04037, EC 3.5.4.19). Catalysed by phosphoribosyl-AMP cyclohydrolase: Rpic_3222.
4. 5-(5-Phospho-D-ribosylaminoformimino)-1-(5-phosphoribosyl)-imidazole-4-carboxamide <=> N-(5'-Phospho-D-1'-ribulosylformimino)-5-amino-1-(5''-phospho-D-ribosyl)-4-imidazolecarboxamide (R04640, EC 5.3.1.16). Catalysed by phosphoribosylformimino-5-aminoimidazole carboxamide ribotide isomerase: Rpic_3224.
5. N-(5'-Phospho-D-1'-ribulosylformimino)-5-amino-1-(5''-phospho-D-ribosyl)-4-imidazolecarboxamide <=> D-erythro-1-(Imidazol-4-yl)glycerol 3-phosphate. N-(5'-Phospho-D-1'-ribulosylformimino)-5-amino-1-(5''-phospho-D-ribosyl)-4-imidazolecarboxamide + L-Glutamine <=> D-erythro-1-(Imidazol-4-yl)glycerol 3-phosphate + 1-(5'-Phosphoribosyl)-5-amino-4-imidazolecarboxamide + L-Glutamate (R04558, EC 4.3.2.10). Catalysed by imidazole glycerol-phosphate synthase subunit HisF: Rpic_3223; imidazole glycerol-phosphate synthase subunit HisH: Rpic_3225.
6. D-erythro-1-(Imidazol-4-yl)glycerol 3-phosphate <=> 3-(Imidazol-4-yl)-2-oxopropyl phosphate. D-erythro-1-(Imidazol-4-yl)glycerol 3-phosphate <=> 3-(Imidazol-4-yl)-2-oxopropyl phosphate + H2O (R03457, EC 4.2.1.19). Catalysed by imidazoleglycerol-phosphate dehydratase: Rpic_3227.
7. 3-(Imidazol-4-yl)-2-oxopropyl phosphate <=> L-Histidinol phosphate. L-Histidinol phosphate + 2-Oxoglutarate <=> 3-(Imidazol-4-yl)-2-oxopropyl phosphate + L-Glutamate (R03243, EC 2.6.1.9). Catalysed by histidinol-phosphate aminotransferase: Rpic_0775, Rpic_3228, Rpic_3368.
8. L-Histidinol phosphate <=> L-Histidinol. L-Histidinol phosphate + H2O <=> L-Histidinol + Orthophosphate (R03013, EC 3.1.3.15). Catalysed by histidinol-phosphatase: Rpic_2861, Rpic_4471.
9. L-Histidinol <=> L-Histidinal. L-Histidinol + NAD+ <=> L-Histidinal + NADH + H+ (R03012, EC 1.1.1.23). Catalysed by histidinol dehydrogenase: Rpic_3229.
10. L-Histidinal <=> L-Histidine. L-Histidinal + H2O + NAD+ <=> L-Histidine + NADH + H+ (R01163, EC 1.1.1.23). Catalysed by histidinol dehydrogenase: Rpic_3229.

[Reaction sequence 3]
1. L-Glutamate <=> L-Glutamyl-tRNA(Glu). tRNA(Glu) + L-Glutamate + ATP <=> L-Glutamyl-tRNA(Glu) + Diphosphate + AMP (R05578, EC 6.1.1.17). Catalysed by glutamyl-tRNA synthetase: Rpic_1022.
2. L-Glutamyl-tRNA(Glu) <=> (S)-4-Amino-5-oxopentanoate. L-Glutamyl-tRNA(Glu) + NADPH + H+ <=> (S)-4-Amino-5-oxopentanoate + tRNA(Glu) + NADP+ (R04109, EC 1.2.1.70). Catalysed by glutamyl-tRNA reductase: Rpic_3145.
3. (S)-4-Amino-5-oxopentanoate <=> 5-Aminolevulinate. 5-Aminolevulinate <=> (S)-4-Amino-5-oxopentanoate (R02272, EC 5.4.3.8). Catalysed by glutamate-1-semialdehyde 2,1-aminomutase: Rpic_0610.
4. 5-Aminolevulinate <=> Porphobilinogen. 2 5-Aminolevulinate <=> Porphobilinogen + 2 H2O (R00036, EC 4.2.1.24). Catalysed by porphobilinogen synthase: Rpic_3267.
5. Porphobilinogen <=> Hydroxymethylbilane. 4 Porphobilinogen + H2O <=> Hydroxymethylbilane + 4 Ammonia (R00084, EC 2.5.1.61). Catalysed by hydroxymethylbilane synthase: Rpic_2571.
6. Hydroxymethylbilane <=> Uroporphyrinogen III. Hydroxymethylbilane <=> Uroporphyrinogen III + H2O (R03165, EC 4.2.1.75). Catalysed by uroporphyrinogen III methyltransferase / synthase: Rpic_2570.
7. Uroporphyrinogen III <=> Coproporphyrinogen III. Uroporphyrinogen III <=> Coproporphyrinogen III + 4 CO2 (R03197, EC 4.1.1.37). Catalysed by uroporphyrinogen decarboxylase: Rpic_3498.
8. Coproporphyrinogen III <=> Protoporphyrinogen IX. Coproporphyrinogen III + Oxygen <=> Protoporphyrinogen IX + 2 CO2 + 2 H2O (R03220, EC 1.3.3.3). Catalysed by coproporphyrinogen III oxidase: Rpic_2390. Alternatively: Coproporphyrinogen III + 2 S-Adenosyl-L-methionine <=> Protoporphyrinogen IX + 2 CO2 + 2 L-Methionine + 2 5'-Deoxyadenosine (R06895, EC 1.3.98.3). Catalysed by oxygen-independent coproporphyrinogen III oxidase: Rpic_3483.
9. Protoporphyrinogen IX => Protoporphyrin. Protoporphyrinogen IX + 3 Acceptor <=> Protoporphyrin + 3 Reduced acceptor (R12605, EC 1.3.99.-). Catalysed by protoporphyrinogen IX oxidase: Rpic_2979.
10. Protoporphyrin <=> Heme. Protoporphyrin + Fe2+ <=> Heme + 2 H+ (R00310, EC 4.98.1.1). Catalysed by protoporphyrin/coproporphyrin ferrochelatase: Rpic_2877.

[Reaction sequence 4]
1. Chorismate <=> 4-Hydroxybenzoate. 4-Hydroxybenzoate + Pyruvate <=> Chorismate (R01302, EC 4.1.3.40). Catalysed by chorismate lyase: Rpic_3024.
2. 4-Hydroxybenzoate + all-trans-Polyprenyl diphosphate <=> 4-Hydroxy-3-polyprenylbenzoate. all-trans-Polyprenyl diphosphate + 4-Hydroxybenzoate <=> 4-Hydroxy-3-polyprenylbenzoate + Diphosphate (R05000, EC 2.5.1.39). Catalysed by 4-hydroxybenzoate polyprenyltransferase: Rpic_2921.
3. 4-Hydroxy-3-polyprenylbenzoate <=> 2-Polyprenylphenol. 2-Polyprenylphenol + CO2 <=> 4-Hydroxy-3-polyprenylbenzoate (R04985, EC 4.1.1.98). Catalysed by 4-hydroxy-3-polyprenylbenzoate decarboxylase: Rpic_0657; flavin prenyltransferase: Rpic_3151.
4. 2-Polyprenylphenol <=> 2-Polyprenyl-6-hydroxyphenol. 2-Polyprenylphenol + Prephenate + Acceptor <=> 2-Polyprenyl-6-hydroxyphenol + Phenylpyruvate + CO2 + Reduced acceptor (R13439, EC 1.97.1.15). Catalysed by 2-(all-trans-polyprenyl)phenol 6-hydroxylase (prephenate) UbiU: Rpic_2113, Rpic_4664; 2-(all-trans-polyprenyl)phenol 6-hydroxylase (prephenate) UbiV: Rpic_2112, Rpic_4663.
5. 2-Polyprenyl-6-hydroxyphenol <=> 2-Polyprenyl-6-methoxyphenol. 2-Polyprenyl-6-hydroxyphenol + S-Adenosyl-L-methionine <=> 2-Polyprenyl-6-methoxyphenol + S-Adenosyl-L-homocysteine (R08769, EC 2.1.1.222). Catalysed by 2-polyprenyl-6-hydroxyphenyl methylase / 3-demethylubiquinone-9 3-methyltransferase: Rpic_0768.
6. 2-Polyprenyl-6-methoxyphenol <=> 2-Methoxy-6-all-trans-polyprenyl-1,4-benzoquinol. 2-Polyprenyl-6-methoxyphenol + Prephenate + Acceptor <=> 2-Methoxy-6-all-trans-polyprenyl-1,4-benzoquinol + Phenylpyruvate + CO2 + Reduced acceptor (R13440, EC 1.97.1.15). Catalysed by 2-(all-trans-polyprenyl)phenol 6-hydroxylase (prephenate) UbiU: Rpic_2113, Rpic_4664; 2-(all-trans-polyprenyl)phenol 6-hydroxylase (prephenate) UbiV: Rpic_2112, Rpic_4663.
7. 2-Methoxy-6-all-trans-polyprenyl-1,4-benzoquinol <=> 5-Methoxy-2-methyl-3-(all-trans-polyprenyl)benzene-1,4-diol. S-Adenosyl-L-methionine + 2-Methoxy-6-all-trans-polyprenyl-1,4-benzoquinol <=> S-Adenosyl-L-homocysteine + 5-Methoxy-2-methyl-3-(all-trans-polyprenyl)benzene-1,4-diol (R09737, EC 2.1.1.201). Catalysed by demethylmenaquinone methyltransferase / 2-methoxy-6-polyprenyl-1,4-benzoquinol methylase: Rpic_0333.
8. 5-Methoxy-2-methyl-3-(all-trans-polyprenyl)benzene-1,4-diol <=> 3-Demethylubiquinol. 5-Methoxy-2-methyl-3-(all-trans-polyprenyl)benzene-1,4-diol + Prephenate + Acceptor <=> 3-Demethylubiquinol + Phenylpyruvate + CO2 + Reduced acceptor (R13441, EC 1.97.1.15). Catalysed by 2-(all-trans-polyprenyl)phenol 6-hydroxylase (prephenate) UbiU: Rpic_2113, Rpic_4664; 2-(all-trans-polyprenyl)phenol 6-hydroxylase (prephenate) UbiV: Rpic_2112, Rpic_4663.
9. 3-Demethylubiquinol <=> Ubiquinol. S-Adenosyl-L-methionine + 3-Demethylubiquinol <=> S-Adenosyl-L-homocysteine + Ubiquinol (R12657, EC 2.1.1.64). Catalysed by 2-polyprenyl-6-hydroxyphenyl methylase / 3-demethylubiquinone-9 3-methyltransferase: Rpic_0768.

[Reaction sequence 5]
1. Phosphoenolpyruvate + D-Erythrose 4-phosphate <=> 2-Dehydro-3-deoxy-D-arabino-heptonate 7-phosphate. Phosphoenolpyruvate + D-Erythrose 4-phosphate + H2O <=> 2-Dehydro-3-deoxy-D-arabino-heptonate 7-phosphate + Orthophosphate (R01826, EC 2.5.1.54). Catalysed by 3-deoxy-7-phosphoheptulonate synthase: Rpic_1342, Rpic_2897.
2. 2-Dehydro-3-deoxy-D-arabino-heptonate 7-phosphate <=> 3-Dehydroquinate. 2-Dehydro-3-deoxy-D-arabino-heptonate 7-phosphate <=> 3-Dehydroquinate + Orthophosphate (R03083, EC 4.2.3.4). Catalysed by 3-dehydroquinate synthase: Rpic_3247.
3. 3-Dehydroquinate <=> 3-Dehydroshikimate. 3-Dehydroquinate <=> 3-Dehydroshikimate + H2O (R03084, EC 4.2.1.10). Catalysed by 3-dehydroquinate dehydratase II: Rpic_3030, Rpic_4099.
4. 3-Dehydroshikimate <=> Shikimate. Shikimate + NADP+ <=> 3-Dehydroshikimate + NADPH + H+ (R02413, EC 1.1.1.25). Catalysed by shikimate dehydrogenase: Rpic_3021.
5. Shikimate <=> Shikimate 3-phosphate. ATP + Shikimate <=> ADP + Shikimate 3-phosphate (R02412, EC 2.7.1.71). Catalysed by shikimate kinase: Rpic_3248.
6. Shikimate 3-phosphate <=> 5-O-(1-Carboxyvinyl)-3-phosphoshikimate. Phosphoenolpyruvate + Shikimate 3-phosphate <=> Orthophosphate + 5-O-(1-Carboxyvinyl)-3-phosphoshikimate (R03460, EC 2.5.1.19). Catalysed by 3-phosphoshikimate 1-carboxyvinyltransferase: Rpic_0777.
7. 5-O-(1-Carboxyvinyl)-3-phosphoshikimate <=> Chorismate. 5-O-(1-Carboxyvinyl)-3-phosphoshikimate <=> Chorismate + Orthophosphate (R01714, EC 4.2.3.5). Catalysed by chorismate synthase: Rpic_1987.

[Reaction sequence 6]
1. Chorismate <=> Anthranilate. Chorismate + Ammonia <=> Anthranilate + Pyruvate + H2O (R00985, EC 4.1.3.27). Catalysed by anthranilate synthase component I: Rpic_3123; anthranilate synthase component II: Rpic_3124. Alternatively: Chorismate + L-Glutamine <=> Anthranilate + Pyruvate + L-Glutamate (R00986, EC 4.1.3.27). Catalysed by anthranilate synthase component I: Rpic_3123; anthranilate synthase component II: Rpic_3124.
2. Anthranilate <=> N-(5-Phospho-D-ribosyl)anthranilate. N-(5-Phospho-D-ribosyl)anthranilate + Diphosphate <=> Anthranilate + 5-Phospho-alpha-D-ribose 1-diphosphate (R01073, EC 2.4.2.18). Catalysed by anthranilate phosphoribosyltransferase: Rpic_3126.
3. N-(5-Phospho-D-ribosyl)anthranilate <=> 1-(2-Carboxyphenylamino)-1-deoxy-D-ribulose 5-phosphate (R03509, EC 5.3.1.24). Catalysed by phosphoribosylanthranilate isomerase: Rpic_2138.
4. 1-(2-Carboxyphenylamino)-1-deoxy-D-ribulose 5-phosphate <=> Indoleglycerol phosphate. 1-(2-Carboxyphenylamino)-1-deoxy-D-ribulose 5-phosphate <=> Indoleglycerol phosphate + CO2 + H2O (R03508, EC 4.1.1.48). Catalysed by indole-3-glycerol phosphate synthase: Rpic_3127.
5. Indoleglycerol phosphate <=> L-Tryptophan. L-Serine + Indoleglycerol phosphate <=> L-Tryptophan + D-Glyceraldehyde 3-phosphate + H2O (R02722, EC 4.2.1.20). Catalysed by tryptophan synthase alpha chain: Rpic_2135; tryptophan synthase beta chain: Rpic_2137.

[Reaction sequence 7]
1. Acetyl-CoA + Oxaloacetate <=> Citrate. Citrate + CoA <=> Acetyl-CoA + H2O + Oxaloacetate (R00351, EC 2.3.3.1, 2.3.3.5). Catalysed by citrate synthase: Rpic_2146, Rpic_3564, Rpic_4041; 2-methylcitrate synthase: Rpic_3860.
2. Citrate <=> cis-Aconitate. Citrate <=> cis-Aconitate + H2O (R01325, EC 4.2.1.3). Catalysed by aconitate hydratase: Rpic_2158; aconitate hydratase 2 / 2-methylisocitrate dehydratase: Rpic_4479, Rpic_4553.
3. cis-Aconitate <=> Isocitrate. Isocitrate <=> cis-Aconitate + H2O (R01900, EC 4.2.1.3). Catalysed by aconitate hydratase: Rpic_2158; aconitate hydratase 2 / 2-methylisocitrate dehydratase: Rpic_4479, Rpic_4553.
4. Isocitrate <=> Glyoxylate. Isocitrate <=> Succinate + Glyoxylate (R00479, EC 4.1.3.1). Catalysed by isocitrate/methylisocitrate lyase: Rpic_0542, Rpic_1232, Rpic_4801.
5. Acetyl-CoA + Glyoxylate <=> (S)-Malate. (S)-Malate + CoA <=> Acetyl-CoA + H2O + Glyoxylate (R00472, EC 2.3.3.9). Catalysed by malate synthase: Rpic_1236.
6. (S)-Malate <=> Oxaloacetate. (S)-Malate + NAD+ <=> Oxaloacetate + NADH + H+ (R00342, EC 1.1.1.37). Catalysed by malate dehydrogenase: Rpic_2153.

[Reaction sequence 8]
1. L-Aspartate <=> 4-Phospho-L-aspartate. ATP + L-Aspartate <=> ADP + 4-Phospho-L-aspartate (R00480, EC 2.7.2.4). Catalysed by aspartate kinase: Rpic_1012.
2. 4-Phospho-L-aspartate <=> L-Aspartate 4-semialdehyde. L-Aspartate 4-semialdehyde + Orthophosphate + NADP+ <=> 4-Phospho-L-aspartate + NADPH + H+ (R02291, EC 1.2.1.11). Catalysed by aspartate-semialdehyde dehydrogenase: Rpic_2141.
3. L-Aspartate 4-semialdehyde <=> L-Homoserine. L-Homoserine + NAD+ <=> L-Aspartate 4-semialdehyde + NADH + H+ (R01773, EC 1.1.1.3). Catalysed by homoserine dehydrogenase: Rpic_1202. Alternatively: L-Homoserine + NADP+ <=> L-Aspartate 4-semialdehyde + NADPH + H+ (R01775, EC 1.1.1.3). Catalysed by homoserine dehydrogenase: Rpic_1202.
4. L-Homoserine <=> O-Phospho-L-homoserine. ATP + L-Homoserine <=> ADP + O-Phospho-L-homoserine (R01771, EC 2.7.1.39). Catalysed by homoserine kinase type II: Rpic_2438.
5. O-Phospho-L-homoserine <=> L-Threonine. O-Phospho-L-homoserine + H2O <=> L-Threonine + Orthophosphate (R01466, EC 4.2.3.1). Catalysed by threonine synthase: Rpic_1203.

[Reaction sequence 9]
1. L-Valine <=> 3-Methyl-2-oxobutanoic acid. Reaction R01214 (Rpic_4107), as in step 5 of reaction sequence 1.
2. 3-Methyl-2-oxobutanoic acid <=> 2-Dehydropantoate. 5,10-Methylenetetrahydrofolate + 3-Methyl-2-oxobutanoic acid + H2O <=> Tetrahydrofolate + 2-Dehydropantoate (R01226, EC 2.1.2.11). Catalysed by 3-methyl-2-oxobutanoate hydroxymethyltransferase: Rpic_2865.
3. 2-Dehydropantoate <=> (R)-Pantoate. (R)-Pantoate + NADP+ <=> 2-Dehydropantoate + NADPH + H+ (R02472, EC 1.1.1.169). Catalysed by 2-dehydropantoate 2-reductase: Rpic_0059, Rpic_3558, Rpic_4857.
4. New starting compound: L-Aspartate <=> beta-Alanine. L-Aspartate <=> beta-Alanine + CO2 (R00489, EC 4.1.1.11). Catalysed by aspartate 1-decarboxylase: Rpic_2970.
5. (R)-Pantoate + beta-Alanine <=> Pantothenate. ATP + (R)-Pantoate + beta-Alanine <=> AMP + Diphosphate + Pantothenate (R02473, EC 6.3.2.1). Catalysed by pantoate--beta-alanine ligase: Rpic_2600.

[Reaction sequence 10]
1. 3-Methyl-2-oxobutanoic acid + Acetyl-CoA <=> alpha-Isopropylmalate. alpha-Isopropylmalate + CoA <=> Acetyl-CoA + 3-Methyl-2-oxobutanoic acid + H2O (R01213, EC 2.3.3.13). Catalysed by 2-isopropylmalate synthase: Rpic_2223, Rpic_4806.
2. alpha-Isopropylmalate <=> (2R,3S)-3-Isopropylmalate. alpha-Isopropylmalate <=> 2-Isopropylmaleate + H2O (R03968, EC 4.2.1.33). Catalysed by 3-isopropylmalate/(R)-2-methylmalate dehydratase large subunit: Rpic_1381, Rpic_2145; 3-isopropylmalate/(R)-2-methylmalate dehydratase small subunit: Rpic_1382, Rpic_2144. Then: (2R,3S)-3-Isopropylmalate <=> 2-Isopropylmaleate + H2O (R04001, EC 4.2.1.33). Catalysed by 3-isopropylmalate/(R)-2-methylmalate dehydratase large subunit: Rpic_1381, Rpic_2145; 3-isopropylmalate/(R)-2-methylmalate dehydratase small subunit: Rpic_1382, Rpic_2144.
3. (2R,3S)-3-Isopropylmalate => 4-Methyl-2-oxopentanoate. (2R,3S)-3-Isopropylmalate + NAD+ <=> (2S)-2-Isopropyl-3-oxosuccinate + NADH + H+ (R04426, EC 1.1.1.85). Catalysed by 3-isopropylmalate dehydrogenase: Rpic_2143. Then: 4-Methyl-2-oxopentanoate + CO2 <=> (2S)-2-Isopropyl-3-oxosuccinate (R01652). Non-enzymatic.

[Reaction sequence 11]
1. D-Glucose 1-phosphate <=> dTDP-glucose. dTTP + D-Glucose 1-phosphate <=> Diphosphate + dTDP-glucose (R02328, EC 2.7.7.24). Catalysed by glucose-1-phosphate thymidylyltransferase: Rpic_0639.
2. dTDP-glucose <=> dTDP-4-oxo-6-deoxy-D-glucose. dTDP-glucose <=> dTDP-4-oxo-6-deoxy-D-glucose + H2O (R06513, EC 4.2.1.46). Catalysed by dTDP-glucose 4,6-dehydratase: Rpic_0640.
3. dTDP-4-oxo-6-deoxy-D-glucose <=> dTDP-4-dehydro-beta-L-rhamnose (R06514, EC 5.1.3.13). Catalysed by dTDP-4-dehydrorhamnose 3,5-epimerase: Rpic_0638, Rpic_4736.
4. dTDP-4-dehydro-beta-L-rhamnose <=> dTDP-L-rhamnose. dTDP-L-rhamnose + NADP+ <=> dTDP-4-dehydro-beta-L-rhamnose + NADPH + H+ (R02777, EC 1.1.1.133). Catalysed by dTDP-4-dehydrorhamnose reductase: Rpic_0637.

[Reaction sequence 12]
1. Chorismate <=> Prephenate (R01715, EC 5.4.99.5). Catalysed by chorismate mutase: Rpic_4860; chorismate mutase / prephenate dehydratase: Rpic_0774.
2. Prephenate <=> Phenylpyruvate. Prephenate <=> Phenylpyruvate + H2O + CO2 (R01373, EC 4.2.1.51, 4.2.1.91). Catalysed by cyclohexadienyl dehydratase: Rpic_2779; chorismate mutase / prephenate dehydratase: Rpic_0774.
3. Phenylpyruvate <=> L-Phenylalanine. L-Phenylalanine + 2-Oxoglutarate <=> Phenylpyruvate + L-Glutamate (R00694, EC 2.6.1.57, 2.6.1.9). Catalysed by histidinol-phosphate aminotransferase: Rpic_0775, Rpic_3228, Rpic_3368; aromatic-amino-acid transaminase: Rpic_0875.

[Reaction sequence 13 (genes listed for only part of it)]
1. GTP <=> 2,5-Diamino-6-(5-phospho-D-ribosylamino)pyrimidin-4(3H)-one. GTP + 4 H2O <=> Formate + 2,5-Diamino-6-(5-phospho-D-ribosylamino)pyrimidin-4(3H)-one + 2 Orthophosphate (R00425, EC 3.5.4.25). Catalysed by 3,4-dihydroxy 2-butanone 4-phosphate synthase / GTP cyclohydrolase II: Rpic_0662.
2. 2,5-Diamino-6-(5-phospho-D-ribosylamino)pyrimidin-4(3H)-one <=> 5-Amino-6-(5'-phosphoribosylamino)uracil. 2,5-Diamino-6-(5-phospho-D-ribosylamino)pyrimidin-4(3H)-one + H2O <=> 5-Amino-6-(5'-phosphoribosylamino)uracil + Ammonia (R03459, EC 3.5.4.26). Catalysed by diaminohydroxyphosphoribosylaminopyrimidine deaminase / 5-amino-6-(5-phosphoribosylamino)uracil reductase: Rpic_0664.
3. 5-Amino-6-(5'-phosphoribosylamino)uracil <=> 5-Amino-6-(5'-phospho-D-ribitylamino)uracil. 5-Amino-6-(5'-phospho-D-ribitylamino)uracil + NADP+ <=> 5-Amino-6-(5'-phosphoribosylamino)uracil + NADPH + H+ (R03458, EC 1.1.1.193). Catalysed by diaminohydroxyphosphoribosylaminopyrimidine deaminase / 5-amino-6-(5-phosphoribosylamino)uracil reductase: Rpic_0664.
4. 5-Amino-6-(5'-phospho-D-ribitylamino)uracil <=> 5-Amino-6-(1-D-ribitylamino)uracil. Reaction R07280. No gene is listed for this step.
5. New starting compound: D-Ribulose 5-phosphate <=> L-3,4-Dihydroxybutan-2-one 4-phosphate. D-Ribulose 5-phosphate <=> L-3,4-Dihydroxybutan-2-one 4-phosphate + Formate (R07281, EC 4.1.99.12). Catalysed by 3,4-dihydroxy 2-butanone 4-phosphate synthase: Rpic_4191; 3,4-dihydroxy 2-butanone 4-phosphate synthase / GTP cyclohydrolase II: Rpic_0662.
6. 5-Amino-6-(1-D-ribitylamino)uracil + L-3,4-Dihydroxybutan-2-one 4-phosphate <=> 6,7-Dimethyl-8-(D-ribityl)lumazine. 5-Amino-6-(1-D-ribitylamino)uracil + L-3,4-Dihydroxybutan-2-one 4-phosphate <=> 6,7-Dimethyl-8-(D-ribityl)lumazine + 2 H2O + Orthophosphate (R04457, EC 2.5.1.78). Catalysed by 6,7-dimethyl-8-ribityllumazine synthase: Rpic_0661.
7. 6,7-Dimethyl-8-(D-ribityl)lumazine <=> Riboflavin. 2 6,7-Dimethyl-8-(D-ribityl)lumazine <=> Riboflavin + 5-Amino-6-(1-D-ribitylamino)uracil (R00066, EC 2.5.1.9). Catalysed by riboflavin synthase: Rpic_0663.
8. Riboflavin <=> FMN. ATP + Riboflavin <=> ADP + FMN (R00549, EC 2.7.1.26). Catalysed by riboflavin kinase / FMN adenylyltransferase: Rpic_2725.
9. FMN <=> FAD. ATP + FMN <=> Diphosphate + FAD (R00161, EC 2.7.7.2). Catalysed by riboflavin kinase / FMN adenylyltransferase: Rpic_2725.

[Reaction sequence 14 (genes listed for only part of it)]
1. Chorismate <=> 4-Hydroxybenzoate. Reaction R01302 (Rpic_3024), as in step 1 of reaction sequence 4.
2. 4-Hydroxybenzoate + all-trans-Polyprenyl diphosphate <=> 4-Hydroxy-3-polyprenylbenzoate. Reaction R05000 (Rpic_2921), as in step 2 of reaction sequence 4.
3. 4-Hydroxy-3-polyprenylbenzoate <=> 2-Polyprenylphenol. Reaction R04985 (Rpic_0657, Rpic_3151), as in step 3 of reaction sequence 4.
4. 2-Polyprenylphenol <=> 2-Polyprenyl-6-hydroxyphenol. Reaction R08768. No gene is listed for this step.
5. 2-Polyprenyl-6-hydroxyphenol <=> 2-Polyprenyl-6-methoxyphenol. Reaction R08769 (Rpic_0768), as in step 5 of reaction sequence 4.
6. 2-Polyprenyl-6-methoxyphenol <=> 2-Methoxy-6-all-trans-polyprenyl-1,4-benzoquinol. 2-Polyprenyl-6-methoxyphenol + Oxygen <=> 2-Methoxy-6-all-trans-polyprenyl-1,4-benzoquinol + H2O (R12658, EC 1.14.13.-). Catalysed by 2-octaprenyl-6-methoxyphenol hydroxylase: Rpic_0384.
7. 2-Methoxy-6-all-trans-polyprenyl-1,4-benzoquinol <=> 5-Methoxy-2-methyl-3-(all-trans-polyprenyl)benzene-1,4-diol. Reaction R09737 (Rpic_0333), as in step 7 of reaction sequence 4.
8. 5-Methoxy-2-methyl-3-(all-trans-polyprenyl)benzene-1,4-diol <=> 3-Demethylubiquinol. 5-Methoxy-2-methyl-3-(all-trans-polyprenyl)benzene-1,4-diol + Reduced acceptor + Oxygen <=> 3-Demethylubiquinol + Acceptor + H2O (R12067, EC 1.14.99.60). Catalysed by 3-demethoxyubiquinol 3-hydroxylase: Rpic_3099.
9. 3-Demethylubiquinol <=> Ubiquinol. Reaction R12657 (Rpic_0768), as in step 9 of reaction sequence 4.

[Reaction sequence 15]
1. D-Glyceraldehyde 3-phosphate + Pyruvate <=> 1-Deoxy-D-xylulose 5-phosphate. Pyruvate + D-Glyceraldehyde 3-phosphate <=> 1-Deoxy-D-xylulose 5-phosphate + CO2 (R05636, EC 2.2.1.7). Catalysed by 1-deoxy-D-xylulose-5-phosphate synthase: Rpic_2426.
2. 1-Deoxy-D-xylulose 5-phosphate <=> 2-C-Methyl-D-erythritol 4-phosphate. 2-C-Methyl-D-erythritol 4-phosphate + NADP+ <=> 1-Deoxy-D-xylulose 5-phosphate + NADPH + H+ (R05688, EC 1.1.1.267). Catalysed by 1-deoxy-D-xylulose-5-phosphate reductoisomerase: Rpic_1284.
3. 2-C-Methyl-D-erythritol 4-phosphate <=> 4-(Cytidine 5'-diphospho)-2-C-methyl-D-erythritol. 2-C-Methyl-D-erythritol 4-phosphate + CTP <=> 4-(Cytidine 5'-diphospho)-2-C-methyl-D-erythritol + Diphosphate (R05633, EC 2.7.7.60). Catalysed by 2-C-methyl-D-erythritol 4-phosphate cytidylyltransferase: Rpic_1903.
4. 4-(Cytidine 5'-diphospho)-2-C-methyl-D-erythritol <=> 2-Phospho-4-(cytidine 5'-diphospho)-2-C-methyl-D-erythritol. 4-(Cytidine 5'-diphospho)-2-C-methyl-D-erythritol + ATP <=> 2-Phospho-4-(cytidine 5'-diphospho)-2-C-methyl-D-erythritol + ADP (R05634, EC 2.7.1.148). Catalysed by 4-diphosphocytidyl-2-C-methyl-D-erythritol kinase: Rpic_0251.

Name of this pathway: Biosynthesis of secondary metabolites - Ralstonia pickettii 12J
KEGG pathway rpi01110
Class: Pathway map
